One subsystem of Mycoplasma_pneumoniae_M129_SEED_model (yw595/SEED), a genome-scale metabolic model of Mycoplasmoides pneumoniae M129: 8 reactions and 6 genes.
The model file names no subsystems; reactions are grouped by the subsystem or pathway that their identifiers have in BiGG, VMH, KEGG or MetaCyc, so a group may be only a fragment of its pathway.

reaction | equation | compartment | EC | gene rule | PMID
5,10-methylenetetrahydrofolate:NADP+ oxidoreductase | NADP + 5-10-Methylenetetrahydrofolate <-> NADPH + 5-10-Methenyltetrahydrofolate | cytosol | 1.5.1.5 | peg.17 | -
5,10-Methenyltetrahydrofolate 5-hydrolase(decyclizing) | H2O + 5-10-Methenyltetrahydrofolate <-> H+ + 10-Formyltetrahydrofolate | cytosol | 6.3.4.3 | peg.17 | -
Formate:tetrahydrofolate ligase (ADP-forming) | ATP + Formate + Tetrahydrofolate <-> ADP + Phosphate + 10-Formyltetrahydrofolate | cytosol | 3.5.4.9 | peg.17 | -
10-Formyltetrahydrofolate:L-methionyl-tRNA N-formyltransferase | 10-Formyltetrahydrofolate + L-Methionyl-tRNA <-> H+ + Tetrahydrofolate + N-Formylmethionyl-tRNA | cytosol | 2.1.2.9 | peg.544 | -
5,6,7,8-Tetrahydrofolate:NAD+ oxidoreductase | NAD + Tetrahydrofolate <-> NADH + H+ + Dihydrofolate | cytosol | 1.5.1.3 | (peg.321) or (peg.300) | -
Dihydrofolate:NAD+ oxidoreductase | NAD + Dihydrofolate <-> NADH + H+ + Folate | cytosol | 1.5.1.3 | (peg.321) or (peg.300) | -
S-Aminomethyldihydrolipoylprotein:(6S)-tetrahydrofolate | H2O + 5-10-Methenyltetrahydrofolate <-> H+ + 5-Formyltetrahydrofolate | cytosol | 2.1.2.10 | peg.577 | -
5-Formyltetrahydrofolate cyclo-ligase (ADP-forming) | ATP + 5-Formyltetrahydrofolate -> ADP + Phosphate + 5-10-Methenyltetrahydrofolate | cytosol | 6.3.3.2 | peg.348 | -

Genes: peg.321, peg.300, peg.17, peg.544, peg.348, peg.577

Subsystem: One carbon pool by folate